Pathway: Metabolic pathways - Streptomyces sp. RPA4-2 (part 8 of 9)
KEGG pathway srpz01100
Organism: Streptomyces sp. RPA4-2 (Prokaryotes > Bacteria > Actinomycetota > Streptomyces)
Genes are placed on KEGG's reference pathway by orthology. The organism may not use every step.

Further reactions
- Nicotinate <=> Nicotinamide. Nicotinamide + H2O <=> Nicotinate + Ammonia (R01268, EC 3.5.1.19). Catalysed by nicotinamidase/pyrazinamidase: HEP85_16115.
- Nicotinate D-ribonucleotide <=> Deamino-NAD+. Deamino-NAD+ + H2O <=> AMP + Nicotinate D-ribonucleotide (R03004, EC 3.6.1.22). Catalysed by NAD+ diphosphatase: nudC (HEP85_26415).
- Nicotinate D-ribonucleotide <=> Nicotinate D-ribonucleoside. Nicotinate D-ribonucleotide + H2O <=> Nicotinate D-ribonucleoside + Orthophosphate (R03346, EC 3.1.3.5). Catalysed by 5'-nucleotidase: HEP85_19315, HEP85_28770; 5'-nucleotidase: HEP85_15770.
- Nicotinate D-ribonucleoside <=> Nicotinate. Nicotinate D-ribonucleoside + Orthophosphate <=> Nicotinate + alpha-D-Ribose 1-phosphate + H+ (R02295, EC 2.4.2.1). Catalysed by purine-nucleoside phosphorylase: HEP85_25125.
- NAD+ <=> NADP+. ATP + NAD+ <=> ADP + NADP+ (R00104, EC 2.7.1.23). Catalysed by NAD+ kinase: HEP85_09835, HEP85_33765.
- NAD+ <=> NADP+. NADPH + NAD+ <=> NADP+ + NADH (R00112, EC 1.6.1.1). Catalysed by NAD(P) transhydrogenase: sthA (HEP85_41955).
- NAD+ <=> Nicotinamide. NAD+ + Histone N6-acetyl-L-lysine + H2O <=> Nicotinamide + Histone-L-lysine + O-Acetyl-ADP-ribose + H+ (R10633, EC 2.3.1.286). Catalysed by NAD-dependent protein deacetylase/lipoamidase: HEP85_31710.
- NAD+ <=> Nicotinamide. NAD+ + Protein N6-acetyl-L-lysine + H2O <=> Nicotinamide + Protein lysine + O-Acetyl-ADP-ribose + H+ (R10634, EC 2.3.1.286). Catalysed by NAD-dependent protein deacetylase/lipoamidase: HEP85_31710.
- dGDP <=> dGTP. dGTP + Pyruvate <=> dGDP + Phosphoenolpyruvate (R01858, EC 2.7.1.40). Catalysed by pyruvate kinase: pyk.
- dGDP <=> dGMP. ATP + dGMP <=> ADP + dGDP (R02090, EC 2.7.4.8). Catalysed by guanylate kinase: gmk.
- dCDP <=> dCMP. ATP + dCMP <=> ADP + dCDP (R01665, EC 2.7.4.25). Catalysed by CMP/dCMP kinase: cmk.
- 4-Methyl-2-oxopentanoate <=> L-Leucine. L-Leucine + H2O + NAD+ <=> 4-Methyl-2-oxopentanoate + Ammonia + NADH + H+ (R01088, EC 1.4.1.9). Catalysed by leucine dehydrogenase: HEP85_37620.
- Links Enzyme N6-(lipoyl)lysine + 4-Methyl-2-oxopentanoate and [Dihydrolipoyllysine-residue (2-methylpropanoyl)transferase] S-(3-methylbutanoyl)dihydrolipoyllysine. 4-Methyl-2-oxopentanoate + Enzyme N6-(lipoyl)lysine <=> [Dihydrolipoyllysine-residue (2-methylpropanoyl)transferase] S-(3-methylbutanoyl)dihydrolipoyllysine + CO2 (R01702, EC 1.2.4.4). Catalysed by 2-oxoisovalerate dehydrogenase E1 component subunit alpha: pdhA; 2-oxoisovalerate dehydrogenase E1 component subunit beta: HEP85_21355, HEP85_21435; 2-oxoisovalerate dehydrogenase E1 component: HEP85_37220.
- L-Alanine <=> Pyruvate. L-Alanine + NAD+ + H2O <=> Pyruvate + Ammonia + NADH + H+ (R00396, EC 1.4.1.1). Catalysed by alanine dehydrogenase: ald (HEP85_09790).
- L-Alanine <=> D-Alanine (R00401, EC 5.1.1.1). Catalysed by alanine racemase: alr (HEP85_24160).
- Formate <=> CO2. Formate + NAD+ <=> H+ + CO2 + NADH (R00519, EC 1.17.1.9). Catalysed by formate dehydrogenase: HEP85_21775; formate dehydrogenase major subunit: fdh (HEP85_02360); formate dehydrogenase iron-sulfur subunit: HEP85_02365; formate dehydrogenase subunit gamma: HEP85_09255.
- Formyl-CoA + Oxalate <=> Oxalyl-CoA + Formate. Formyl-CoA + Oxalate <=> Formate + Oxalyl-CoA (R07290, EC 2.8.3.16). Catalysed by formyl-CoA transferase: frc (HEP85_32315).
- L-Citrulline <=> L-Arginine. L-Arginine + H2O <=> L-Citrulline + Ammonia (R00552, EC 3.5.3.6). Catalysed by arginine deiminase: HEP85_29970.
- N(omega)-Hydroxyarginine <=> Nitric oxide. 2 N(omega)-Hydroxyarginine + Reduced flavodoxin + 2 Oxygen <=> 2 L-Citrulline + 2 Nitric oxide + Oxidized flavodoxin + 2 H2O (R11713, EC 1.14.14.47). Catalysed by nitric-oxide synthase, bacterial: HEP85_06095.
- 4-Guanidinobutanamide <=> 4-Guanidinobutanoate. 4-Guanidinobutanamide + H2O <=> 4-Guanidinobutanoate + Ammonia (R03180, EC 3.5.1.4). Catalysed by amidase: HEP85_33950, HEP85_34320.
- D-Arginine <=> 5-Guanidino-2-oxopentanoate. D-Arginine + H2O + Oxygen <=> 5-Guanidino-2-oxopentanoate + Ammonia + Hydrogen peroxide (R02923, EC 1.4.3.3). Catalysed by D-amino-acid oxidase: HEP85_33270.
- L-Arginine <=> N(omega)-Hydroxyarginine. 2 L-Arginine + 2 Reduced flavodoxin + 2 Oxygen <=> 2 N(omega)-Hydroxyarginine + 2 Oxidized flavodoxin + 2 H2O (R11712, EC 1.14.14.47). Catalysed by nitric-oxide synthase, bacterial: HEP85_06095.
- L-Citrulline <=> L-Arginine. 2 L-Arginine + 3 Reduced flavodoxin + 4 Oxygen <=> 2 L-Citrulline + 2 Nitric oxide + 3 Oxidized flavodoxin + 4 H2O (R11711, EC 1.14.14.47). Catalysed by nitric-oxide synthase, bacterial: HEP85_06095.
- Indole <=> L-Tryptophan. L-Tryptophan + H2O <=> Indole + Pyruvate + Ammonia (R00673, EC 4.1.99.1). Catalysed by tryptophanase: HEP85_33565.
- Indole <=> L-Tryptophan. L-Serine + Indole <=> L-Tryptophan + H2O (R00674, EC 4.2.1.20). Catalysed by tryptophan synthase alpha chain: trpA; tryptophan synthase beta chain: trpB; tryptophan synthase beta chain: HEP85_00525.
- Pyridoxal phosphate <=> Pyridoxamine phosphate. Pyridoxamine phosphate + H2O + Oxygen <=> Pyridoxal phosphate + Ammonia + Hydrogen peroxide (R00277, EC 1.4.3.5). Catalysed by pyridoxamine 5'-phosphate oxidase: HEP85_18170, pdxH.
- D-Glucono-1,5-lactone <=> beta-D-Glucose. beta-D-Glucose + NAD+ <=> D-Glucono-1,5-lactone + NADH + H+ (R01520, EC 1.1.1.47). Catalysed by glucose 1-dehydrogenase: HEP85_32425.
- D-Glucono-1,5-lactone <=> beta-D-Glucose. beta-D-Glucose + NADP+ <=> D-Glucono-1,5-lactone + NADPH + H+ (R01521, EC 1.1.1.47). Catalysed by glucose 1-dehydrogenase: HEP85_32425.
- D-Gluconic acid <=> 6-Phospho-D-gluconate. ATP + D-Gluconic acid <=> ADP + 6-Phospho-D-gluconate (R01737, EC 2.7.1.12). Catalysed by gluconokinase: HEP85_09235, HEP85_32430.
- O-Phospho-L-serine <=> L-Cysteine. O-Phospho-L-serine + Hydrogen sulfide <=> L-Cysteine + Orthophosphate (R07274, EC 2.5.1.47). Catalysed by cysteine synthase: HEP85_05540.
- 3-Hydroxy-9,10-secoandrosta-1,3,5(10)-triene-9,17-dione <=> 3,4-Dihydroxy-9,10-secoandrosta-1,3,5(10)-triene-9,17-dione. 3-Hydroxy-9,10-secoandrosta-1,3,5(10)-triene-9,17-dione + Reduced FMN + Oxygen <=> 3,4-Dihydroxy-9,10-secoandrosta-1,3,5(10)-triene-9,17-dione + FMN + H2O (R09819, EC 1.14.14.12). Catalysed by 3-hydroxy-9,10-secoandrosta-1,3,5(10)-triene-9,17-dione monooxygenase reductase component: HEP85_18210, HEP85_21210.
- 3-[(3aS,4S,7aS)-7a-Methyl-1,5-dioxo-octahydro-1H-inden-4-yl]propanoate <=> 3-[(3aS,4S,7aS)-7a-Methyl-1,5-dioxo-octahydro-1H-inden-4-yl]propanoyl-CoA. ATP + 3-[(3aS,4S,7aS)-7a-Methyl-1,5-dioxo-octahydro-1H-inden-4-yl]propanoate + CoA <=> AMP + Diphosphate + 3-[(3aS,4S,7aS)-7a-Methyl-1,5-dioxo-octahydro-1H-inden-4-yl]propanoyl-CoA (R10769, EC 6.2.1.41). Catalysed by HIP---CoA ligase: HEP85_18100.
- Thymine <=> Thymidine. Thymidine + Orthophosphate <=> Thymine + 2-Deoxy-D-ribose 1-phosphate (R01570, EC 2.4.2.4). Catalysed by thymidine phosphorylase: HEP85_25010.
- Thymidine <=> dTMP. ATP + Thymidine <=> ADP + dTMP (R01567, EC 2.7.1.21). Catalysed by thymidine kinase: HEP85_29740.
- dTTP <=> dTMP. dTTP + H2O <=> dTMP + Diphosphate (R11323, EC 3.6.1.-). Catalysed by nucleoside triphosphate pyrophosphatase: HEP85_25155.
- Thymidine <=> dTMP. dTMP + H2O <=> Thymidine + Orthophosphate (R01569, EC 3.1.3.5). Catalysed by 5'-nucleotidase: HEP85_19315, HEP85_28770; 5'-nucleotidase: HEP85_15770.
- 7,8-Diaminononanoate <=> 8-Amino-7-(carboxyamino)nonanoate. 7,8-Diaminononanoate + CO2 <=> 8-Amino-7-(carboxyamino)nonanoate (R12933, EC 6.3.3.3). Catalysed by dethiobiotin synthetase: bioD.
- 3-Hydroxypimeloyl-CoA <=> 3-Oxopimeloyl-CoA. 3-Hydroxypimeloyl-CoA + NAD+ <=> 3-Oxopimeloyl-CoA + NADH + H+ (R05305, EC 1.1.1.35). Catalysed by 3-hydroxyacyl-CoA dehydrogenase / enoyl-CoA hydratase / 3-hydroxybutyryl-CoA epimerase: HEP85_33230.
- 3-Oxopimeloyl-CoA <=> Glutaryl-CoA. 3-Oxopimeloyl-CoA + CoA <=> Glutaryl-CoA + Acetyl-CoA (R05586, EC 2.3.1.16). Catalysed by acetyl-CoA acyltransferase: HEP85_07305, HEP85_11340, HEP85_12840, HEP85_12960, HEP85_30140.
- Biotin <=> Biotinyl-5'-AMP. ATP + Biotin <=> Diphosphate + Biotinyl-5'-AMP (R01074, EC 6.3.4.15). Catalysed by BirA family transcriptional regulator, biotin operon repressor / biotin---[acetyl-CoA-carboxylase] ligase: HEP85_25175.
- Biotinyl-5'-AMP <=> Holo-[carboxylase]. Biotinyl-5'-AMP + Apo-[carboxylase] <=> AMP + Holo-[carboxylase] (R05145, EC 6.3.4.15). Catalysed by BirA family transcriptional regulator, biotin operon repressor / biotin---[acetyl-CoA-carboxylase] ligase: HEP85_25175.
- Urea <=> Urea-1-carboxylate. ATP + Urea + HCO3- <=> ADP + Orthophosphate + Urea-1-carboxylate (R00774, EC 6.3.4.6). Catalysed by urea/guanidine carboxylase: HEP85_08940.
- Urea <=> HCO3-. Urea + 2 H2O <=> HCO3- + 2 Ammonia (R13420, EC 3.5.1.5). Catalysed by urease subunit alpha: HEP85_06955, HEP85_28180; urease subunit beta: HEP85_06960; urease subunit gamma: HEP85_06965; urease subunit gamma/beta: ureA (HEP85_28175).
- HCO3- <=> CO2. HCO3- + H+ <=> CO2 + H2O (R10092, EC 4.2.1.1). Catalysed by carbonic anhydrase: HEP85_03475, HEP85_11730, HEP85_22440.
- ADP-glucose <=> alpha-Maltose 1-phosphate. ADP-glucose + D-Glucose 1-phosphate <=> ADP + alpha-Maltose 1-phosphate (R11530, EC 2.4.1.342). Catalysed by alpha-maltose-1-phosphate synthase: glgA (HEP85_33905).
- alpha-Maltose 1-phosphate <=> Amylose. alpha-Maltose 1-phosphate + Amylose(n) <=> Orthophosphate + Amylose(n+2) (R09994, EC 2.4.99.16). Catalysed by starch synthase (maltosyl-transferring): HEP85_03640, HEP85_27720.
- Starch <=> Dextrin. Starch <=> Dextrin + Maltose (R02112, EC 3.2.1.1). Catalysed by alpha-amylase: HEP85_12350; maltose alpha-D-glucosyltransferase / alpha-amylase: treS (HEP85_03645), treS (HEP85_27715).
- Maltodextrin <=> Maltose. Maltodextrin + H2O <=> Maltose (R11262, EC 3.2.1.1). Catalysed by alpha-amylase: HEP85_12350; maltose alpha-D-glucosyltransferase / alpha-amylase: treS.
- Maltose <=> D-Glucose. Maltose + H2O <=> 2 D-Glucose (R00028, EC 3.2.1.20). Catalysed by alpha-glucosidase: HEP85_02410, HEP85_07645, HEP85_12355, HEP85_32875.
- Maltose <=> alpha,alpha-Trehalose (R01557, EC 5.4.99.16). Catalysed by maltose alpha-D-glucosyltransferase / alpha-amylase: treS.
- Maltose <=> alpha-Maltose 1-phosphate. ATP + Maltose <=> ADP + alpha-Maltose 1-phosphate (R09945, EC 2.7.1.175). Catalysed by maltokinase: HEP85_27710.
- 4a-Hydroxytetrahydrobiopterin <=> Dihydrobiopterin. 4a-Hydroxytetrahydrobiopterin <=> Dihydrobiopterin + H2O (R04734, EC 4.2.1.96). Catalysed by 4a-hydroxytetrahydrobiopterin dehydratase: HEP85_32070.
- Naringenin 7-O-beta-D-glucoside <=> Naringin. Naringin + H2O <=> Naringenin 7-O-beta-D-glucoside + beta-L-Rhamnose (R13064, EC 3.2.1.40). Catalysed by alpha-L-rhamnosidase: HEP85_02950, HEP85_03375, HEP85_36345.
- Naringenin <=> Naringenin 7-O-beta-D-glucoside. Naringenin 7-O-beta-D-glucoside + H2O <=> Naringenin + beta-D-Glucose (R13081, EC 3.2.1.21). Catalysed by beta-glucosidase: HEP85_13420, HEP85_28205; beta-glucosidase: HEP85_13915, HEP85_15550, HEP85_35525.
- Tyramine <=> 4-Hydroxyphenylacetaldehyde. Tyramine + H2O + Oxygen <=> 4-Hydroxyphenylacetaldehyde + Ammonia + Hydrogen peroxide (R02382, EC 1.4.3.21). Catalysed by primary-amine oxidase: HEP85_30455.
- L-2,4-Diaminobutanoate <=> 1,3-Diaminopropane. L-2,4-Diaminobutanoate <=> 1,3-Diaminopropane + CO2 (R07650, EC 4.1.1.86). Catalysed by L-2,4-diaminobutyrate decarboxylase: desA.
- 1,3-Diaminopropane <=> 3-Aminopropanal. 1,3-Diaminopropane + Oxygen + H2O <=> 3-Aminopropanal + Ammonia + Hydrogen peroxide (R03139, EC 1.4.3.21). Catalysed by primary-amine oxidase: HEP85_30455.
- Ectoine <=> 5-Hydroxyectoine. Ectoine + 2-Oxoglutarate + Oxygen <=> 5-Hydroxyectoine + Succinate + CO2 (R08050, EC 1.14.11.55). Catalysed by ectoine hydroxylase: thpD (HEP85_10380).
- (S)-4-Hydroxymandelonitrile <=> Dhurrin. Dhurrin + H2O <=> (S)-4-Hydroxymandelonitrile + beta-D-Glucose (R10035, EC 3.2.1.21). Catalysed by beta-glucosidase: HEP85_13420, HEP85_28205; beta-glucosidase: HEP85_13915, HEP85_15550, HEP85_35525.
- N-Acylsphingosine <=> Glucosylceramide. Glucosylceramide + H2O <=> D-Glucose + N-Acylsphingosine (R01498, EC 3.2.1.45). Catalysed by glucosylceramidase: HEP85_28200.
- Galactosylceramide <=> GM4. Galactosylceramide + N-Acetylneuraminate <=> GM4 + H2O (R04018, EC 3.2.1.18). Catalysed by sialidase-1: HEP85_12545, HEP85_13885, HEP85_32140.
- Reduced FMN <=> FMN. Reduced FMN + NADP+ <=> FMN + NADPH + H+ (R05706, EC 1.5.1.38). Catalysed by FMN reductase: ssuE, HEP85_23170, HEP85_43150.
- Reduced FMN <=> Prenylated FMNH2. Dimethylallyl phosphate + Reduced FMN <=> Prenylated FMNH2 + Orthophosphate (R11225, EC 2.5.1.129). Catalysed by flavin prenyltransferase: HEP85_23335.
- Formaldehyde <=> Formate. Formaldehyde + NAD+ + H2O <=> Formate + NADH + H+ (R00604, EC 1.2.1.46). Catalysed by glutathione-independent formaldehyde dehydrogenase: fdhA (HEP85_10955), HEP85_36945, HEP85_42970.
- S-(Hydroxymethyl)glutathione <=> S-Formylglutathione. S-(Hydroxymethyl)glutathione + NAD+ <=> S-Formylglutathione + NADH + H+ (R06983, EC 1.1.1.284). Catalysed by S-(hydroxymethyl)glutathione dehydrogenase / alcohol dehydrogenase: HEP85_09395, HEP85_12800.
- D-Galacturonate <=> D-Galactaro-1,5-lactone. D-Galacturonate + NAD+ <=> D-Galactaro-1,5-lactone + NADH + H+ (R10841, EC 1.1.1.203). Catalysed by uronate dehydrogenase: HEP85_10530.
- Dopamine <=> 3,4-Dihydroxyphenylacetaldehyde. Dopamine + H2O + Oxygen <=> 3,4-Dihydroxyphenylacetaldehyde + Ammonia + Hydrogen peroxide (R04300, EC 1.4.3.21). Catalysed by primary-amine oxidase: HEP85_30455.
- 5-Oxoproline <=> L-Glutamate. ATP + 5-Oxoproline + 2 H2O <=> ADP + Orthophosphate + L-Glutamate (R00251, EC 3.5.2.9). Catalysed by 5-oxoprolinase (ATP-hydrolysing) subunit A: HEP85_07790.
- Propanoate <=> Propanoyl-CoA. ATP + Propanoate + CoA <=> ADP + Orthophosphate + Propanoyl-CoA (R00920, EC 6.2.1.13). Catalysed by acetate---CoA ligase (ADP-forming): HEP85_18200.
- Propanoate <=> Propanoyl-CoA. ATP + Propanoate + CoA <=> AMP + Diphosphate + Propanoyl-CoA (R00925, EC 6.2.1.1). Catalysed by acetyl-CoA synthetase: HEP85_31030.
- Propanoate <=> Propanoyl phosphate. ATP + Propanoate <=> ADP + Propanoyl phosphate (R01353, EC 2.7.2.1). Catalysed by acetate kinase: HEP85_27625.
- D-Tagatose 6-phosphate <=> D-Tagatose 1,6-bisphosphate. D-Tagatose 6-phosphate + ATP <=> D-Tagatose 1,6-bisphosphate + ADP (R03236, EC 2.7.1.11). Catalysed by ATP-dependent phosphofructokinase / diphosphate-dependent phosphofructokinase: HEP85_06880, HEP85_11870, HEP85_27635.
- D-Tagatose 1,6-bisphosphate <=> D-Glyceraldehyde 3-phosphate. D-Tagatose 1,6-bisphosphate <=> Glycerone phosphate + D-Glyceraldehyde 3-phosphate (R01069, EC 4.1.2.40). Catalysed by tagatose 1,6-diphosphate aldolase GatY/KbaY: HEP85_05100.
- myo-Inositol 4-phosphate <=> myo-Inositol. myo-Inositol 4-phosphate + H2O <=> myo-Inositol + Orthophosphate (R01186, EC 3.1.3.25). Catalysed by myo-inositol-1(or 4)-monophosphatase: HEP85_29780, HEP85_40890.
- Glycerone <=> Glycerone phosphate. Phosphoenolpyruvate + Glycerone <=> Pyruvate + Glycerone phosphate (R01012, EC 2.7.1.121). Catalysed by phosphoenolpyruvate---glycerone phosphotransferase subunit DhaK: dhaK (HEP85_04585), dhaK (HEP85_05115); phosphoenolpyruvate---glycerone phosphotransferase subunit DhaL: dhaL (HEP85_04590), dhaL (HEP85_05110); phosphoenolpyruvate---glycerone phosphotransferase subunit DhaM: HEP85_04595.
- Agmatine <=> N-Carbamoylputrescine. Agmatine + H2O <=> N-Carbamoylputrescine + Ammonia (R01416, EC 3.5.3.12). Catalysed by agmatine deiminase: HEP85_28185.
- 4-Aminobutyraldehyde <=> 4-Aminobutanoate. 4-Aminobutyraldehyde + NADP+ + H2O <=> 4-Aminobutanoate + NADPH + H+ (R01986, EC 1.2.1.3). Catalysed by aldehyde dehydrogenase (NAD+): HEP85_04080, HEP85_05085, HEP85_09400, HEP85_12905, HEP85_22635, HEP85_25100.
- 4-Aminobutyraldehyde <=> 4-Aminobutanoate. 4-Aminobutyraldehyde + NAD+ + H2O <=> 4-Aminobutanoate + NADH + H+ (R02549, EC 1.2.1.3). Catalysed by aldehyde dehydrogenase (NAD+): HEP85_04080, HEP85_05085, HEP85_09400, HEP85_12905, HEP85_22635, HEP85_25100.
- N-Methylputrescine <=> 1-Methylpyrrolinium. N-Methylputrescine + Oxygen + H+ <=> 1-Methylpyrrolinium + Hydrogen peroxide + Ammonia (R04027, EC 1.4.3.21). Catalysed by primary-amine oxidase: HEP85_30455.
- 3,4-Dihydroxymandelaldehyde <=> 3,4-Dihydroxyphenylethyleneglycol. 3,4-Dihydroxyphenylethyleneglycol + NAD+ <=> 3,4-Dihydroxymandelaldehyde + NADH + H+ (R04880, EC 1.1.1.1). Catalysed by alcohol dehydrogenase: HEP85_36355; S-(hydroxymethyl)glutathione dehydrogenase / alcohol dehydrogenase: HEP85_09395, HEP85_12800; alcohol dehydrogenase, propanol-preferring: HEP85_03895, HEP85_06675, HEP85_07445.
- Creatinine <=> Creatine. Creatinine + H2O <=> Creatine (R01884, EC 3.5.2.10). Catalysed by creatinine amidohydrolase: HEP85_02285.
- Creatinine <=> N-Methylhydantoin. Creatinine + H2O <=> N-Methylhydantoin + Ammonia (R02922, EC 3.5.4.21). Catalysed by cytosine/creatinine deaminase: HEP85_23745; cytosine/creatinine deaminase: HEP85_23305.
- L-Glutamate 5-semialdehyde <=> L-Glutamate. L-Glutamate 5-semialdehyde + NAD+ + H2O <=> L-Glutamate + NADH + H+ (R00245, EC 1.2.1.88). Catalysed by 1-pyrroline-5-carboxylate dehydrogenase: pruA.
- Parapyruvate <=> Pyruvate. Parapyruvate <=> 2 Pyruvate (R00008, EC 4.1.3.17). Catalysed by 4-hydroxy-4-methyl-2-oxoglutarate aldolase: HEP85_41930.
- Arabinan <=> L-Arabinose. Arabinan + H2O <=> Arabinan + L-Arabinose (R01762, EC 3.2.1.55). Catalysed by non-reducing end alpha-L-arabinofuranosidase: HEP85_42645.
- Lactose <=> alpha-D-Glucose + D-Galactose. Lactose + H2O <=> alpha-D-Glucose + D-Galactose (R01678, EC 3.2.1.23). Catalysed by beta-galactosidase: HEP85_30670, HEP85_34860, HEP85_35835.
- Raffinose <=> Sucrose. Raffinose + H2O <=> D-Galactose + Sucrose (R01103, EC 3.2.1.22). Catalysed by alpha-galactosidase: HEP85_35775; alpha-galactosidase: HEP85_03780, HEP85_34725, HEP85_34745.
- Raffinose <=> Melibiose. Raffinose + H2O <=> Melibiose + D-Fructose (R02410, EC 3.2.1.26). Catalysed by beta-fructofuranosidase: HEP85_44860.
- Melibiose <=> D-Glucose. Melibiose + H2O <=> D-Galactose + D-Glucose (R01101, EC 3.2.1.22). Catalysed by alpha-galactosidase: HEP85_35775; alpha-galactosidase: HEP85_03780, HEP85_34725, HEP85_34745.
- Stachyose <=> D-Gal alpha 1->6D-Gal alpha 1->6D-Glucose. Stachyose + H2O <=> D-Gal alpha 1->6D-Gal alpha 1->6D-Glucose + D-Fructose (R03635, EC 3.2.1.26). Catalysed by beta-fructofuranosidase: HEP85_44860.
- D-Gal alpha 1->6D-Gal alpha 1->6D-Glucose <=> D-Galactose. D-Gal alpha 1->6D-Gal alpha 1->6D-Glucose + H2O <=> D-Galactose + Melibiose (R05549, EC 3.2.1.22). Catalysed by alpha-galactosidase: HEP85_35775; alpha-galactosidase: HEP85_03780, HEP85_34725, HEP85_34745.
- Raffinose <=> Stachyose. Stachyose + H2O <=> Raffinose + D-Galactose (R03634, EC 3.2.1.22). Catalysed by alpha-galactosidase: HEP85_35775; alpha-galactosidase: HEP85_03780, HEP85_34725, HEP85_34745.
- sn-Glycerol 3-phosphate <=> Glycerol. sn-Glycerol 3-phosphate + H2O <=> Glycerol + Orthophosphate (R00841, EC 3.1.3.21). Catalysed by glycerol-1-phosphatase: HEP85_09870.
- sn-Glycerol 3-phosphate <=> Glycerone phosphate. sn-Glycerol 3-phosphate + NAD+ <=> Glycerone phosphate + NADH + H+ (R00842, EC 1.1.1.94). Catalysed by glycerol-3-phosphate dehydrogenase (NAD(P)+): HEP85_28380, HEP85_40380.
- sn-Glycerol 3-phosphate <=> Glycerone phosphate. sn-Glycerol 3-phosphate + NADP+ <=> Glycerone phosphate + NADPH + H+ (R00844, EC 1.1.1.94). Catalysed by glycerol-3-phosphate dehydrogenase (NAD(P)+): HEP85_28380, HEP85_40380.
- sn-Glycerol 3-phosphate <=> Glycerol. ATP + Glycerol <=> ADP + sn-Glycerol 3-phosphate (R00847, EC 2.7.1.30). Catalysed by glycerol kinase: glpK (HEP85_07675), glpK (HEP85_09110), glpK (HEP85_35990), glpK (HEP85_42850).
- sn-Glycerol 3-phosphate <=> Glycerone phosphate. sn-Glycerol 3-phosphate + FAD <=> Glycerone phosphate + FADH2 (R00848, EC 1.1.5.3). Catalysed by glycerol-3-phosphate dehydrogenase: HEP85_09115, HEP85_24320.
- 1,2-Diacyl-sn-glycerol <=> Phosphatidate. ATP + 1,2-Diacyl-sn-glycerol <=> ADP + Phosphatidate (R02240, EC 2.7.1.107). Catalysed by diacylglycerol kinase (ATP): HEP85_08955.
- N-Acetyl-D-glucosamine 6-phosphate <=> D-Glucosamine 6-phosphate. N-Acetyl-D-glucosamine 6-phosphate + H2O <=> D-Glucosamine 6-phosphate + Acetate (R02059, EC 3.5.1.25). Catalysed by N-acetylglucosamine-6-phosphate deacetylase: nagA (HEP85_18705).
- N-Acetyl-D-glucosamine 6-phosphate <=> N-Acetylmuramic acid 6-phosphate. (R)-Lactate + N-Acetyl-D-glucosamine 6-phosphate <=> N-Acetylmuramic acid 6-phosphate + H2O (R08555, EC 4.2.1.126). Catalysed by N-acetylmuramic acid 6-phosphate etherase: murQ (HEP85_02215), murQ (HEP85_18635).
- cis-4-Hydroxy-D-proline <=> 1-Pyrroline-4-hydroxy-2-carboxylate. cis-4-Hydroxy-D-proline + Oxygen <=> 1-Pyrroline-4-hydroxy-2-carboxylate + Hydrogen peroxide (R04221, EC 1.4.3.3). Catalysed by D-amino-acid oxidase: HEP85_33270.
- Lactosylceramide <=> Globotriaosylceramide. H2O + Globotriaosylceramide <=> D-Galactose + Lactosylceramide (R05961, EC 3.2.1.22). Catalysed by alpha-galactosidase: HEP85_35775; alpha-galactosidase: HEP85_03780, HEP85_34725, HEP85_34745.
- Globotriaosylceramide <=> Globoside. H2O + Globoside <=> N-Acetyl-D-galactosamine + Globotriaosylceramide (R05963, EC 3.2.1.52). Catalysed by hexosaminidase: HEP85_15470, HEP85_16265.
- GM3 <=> GM2. GM2 + H2O <=> GM3 + N-Acetyl-D-galactosamine (R06004, EC 3.2.1.52). Catalysed by hexosaminidase: HEP85_15470, HEP85_16265.
- Pectate <=> 4-(4-Deoxy-alpha-D-gluc-4-enuronosyl)-D-galacturonate. Pectate <=> 4-(4-Deoxy-alpha-D-gluc-4-enuronosyl)-D-galacturonate + Pectate (R02361, EC 4.2.2.2). Catalysed by pectate lyase: HEP85_10460, HEP85_36155; pectate lyase: HEP85_36160.
- CDP-diacylglycerol <=> Phosphatidylglycerophosphate. CDP-diacylglycerol + sn-Glycerol 3-phosphate <=> CMP + Phosphatidylglycerophosphate (R01801, EC 2.7.8.5). Catalysed by CDP-diacylglycerol---glycerol-3-phosphate 3-phosphatidyltransferase: pgsA (HEP85_29235).
- CDP-diacylglycerol + Phosphatidylglycerol <=> Cardiolipin. Phosphatidylglycerol + CDP-diacylglycerol <=> Cardiolipin + CMP (R02030, EC 2.7.8.41). Catalysed by cardiolipin synthase (CMP-forming): HEP85_07605.
- Cardiolipin <=> Phosphatidylglycerol. 2 Phosphatidylglycerol <=> Cardiolipin + Glycerol (R07390, EC 2.7.8.-). Catalysed by cardiolipin synthase A/B: HEP85_43650.
- D-Glucose 6-phosphate <=> D-Glucose. ATP + D-Glucose <=> ADP + D-Glucose 6-phosphate (R00299, EC 2.7.1.2). Catalysed by glucokinase: HEP85_05790, HEP85_11905, HEP85_18700, HEP85_31305, HEP85_41155.
- D-Glucose 6-phosphate <=> D-Fructose 6-phosphate (R00771, EC 5.3.1.9). Catalysed by glucose-6-phosphate isomerase: pgi.
- D-Glucose 6-phosphate <=> 1D-myo-Inositol 3-phosphate (R07324, EC 5.5.1.4). Catalysed by myo-inositol-1-phosphate synthase: HEP85_20815, HEP85_32260.
- D-Ornithine <=> 5-Amino-2-oxopentanoic acid. D-Ornithine + H2O + Oxygen <=> 5-Amino-2-oxopentanoic acid + Ammonia + Hydrogen peroxide (R02457, EC 1.4.3.3). Catalysed by D-amino-acid oxidase: HEP85_33270.
- D-Ornithine <=> D-Arginine. D-Arginine + H2O <=> D-Ornithine + Urea (R02458, EC 3.5.3.10). Catalysed by guanidinobutyrase / D-arginase: speB (HEP85_15380).
- Lactosylceramide <=> Glucosylceramide. Lactosylceramide + H2O <=> Glucosylceramide + D-Galactose (R03355, EC 3.2.1.23). Catalysed by beta-galactosidase: HEP85_30670, HEP85_34860, HEP85_35835.
- Lactosylceramide sulfate <=> Gangliotriaosylceramide-II3 sulfate. Gangliotriaosylceramide-II3 sulfate + H2O <=> Lactosylceramide sulfate + N-Acetyl-D-galactosamine (R12963, EC 3.2.1.52). Catalysed by hexosaminidase: HEP85_15470, HEP85_16265.
- Glutathione <=> Cys-Gly. Glutathione + H2O <=> Cys-Gly + L-Glutamate (R00494, EC 3.4.19.13). Catalysed by gamma-glutamyltranspeptidase / glutathione hydrolase: ggt (HEP85_31425), HEP85_31520.
- Cys-Gly <=> Glycine + L-Cysteine. Cys-Gly + H2O <=> L-Cysteine + Glycine (R00899, EC 3.4.11.1, 3.4.11.2). Catalysed by leucyl aminopeptidase: HEP85_12145; aminopeptidase N: pepN (HEP85_11275), pepN (HEP85_14575), pepN (HEP85_14635).
- Glutathione <=> (5-L-Glutamyl)-L-amino acid. Glutathione + L-Amino acid <=> Cys-Gly + (5-L-Glutamyl)-L-amino acid (R01262, EC 2.3.2.2). Catalysed by gamma-glutamyltranspeptidase / glutathione hydrolase: ggt, HEP85_31520.
- R-S-Glutathione <=> R-S-Cysteinylglycine. R-S-Glutathione + H2O <=> R-S-Cysteinylglycine + L-Glutamate (R03916, EC 2.3.2.2). Catalysed by gamma-glutamyltranspeptidase / glutathione hydrolase: ggt, HEP85_31520.
- R-S-Cysteinylglycine <=> S-Substituted L-cysteine. R-S-Cysteinylglycine + H2O <=> S-Substituted L-cysteine + Glycine (R04951, EC 3.4.11.1, 3.4.11.2). Catalysed by leucyl aminopeptidase: HEP85_12145; aminopeptidase N: pepN.
- Glutathione disulfide <=> Glutathione. Hydrogen peroxide + 2 Glutathione <=> Glutathione disulfide + 2 H2O (R00274, EC 1.11.1.9). Catalysed by glutathione peroxidase: HEP85_17960.
- L-Fuculose 1-phosphate <=> Glycerone phosphate. L-Fuculose 1-phosphate <=> Glycerone phosphate + (S)-Lactaldehyde (R02262, EC 4.1.2.17). Catalysed by L-fuculose-phosphate aldolase: HEP85_10235.
- L-Fucose <=> L-Fucono-1,5-lactone. L-Fucose + NAD+ <=> L-Fucono-1,5-lactone + NADH + H+ (R08926, EC 1.1.1.122). Catalysed by D-threo-aldose 1-dehydrogenase: HEP85_34040, HEP85_34560, HEP85_36920.
- L-Fucono-1,5-lactone <=> L-Fuconate. L-Fucono-1,5-lactone + H2O <=> L-Fuconate (R10689, EC 3.1.1.120). Catalysed by L-fucono-1,5-lactonase: HEP85_34050, HEP85_36915.
- Nitroalkane <=> Nitrite. Ethylnitronate + Oxygen + Reduced FMN <=> Acetaldehyde + Nitrite + FMN + H2O (R00025, EC 1.13.12.16). Catalysed by nitronate monooxygenase: HEP85_01865, HEP85_02605, HEP85_06710, HEP85_14020.
- Peptide <=> L-Proline. Peptide + H2O <=> L-Proline + Peptide (R00135, EC 3.4.11.5). Catalysed by proline iminopeptidase: pip (HEP85_11095), HEP85_41535.
- 4-Carboxy-4-hydroxy-2-oxoadipate <=> Oxaloacetate. 4-Carboxy-4-hydroxy-2-oxoadipate <=> Oxaloacetate + Pyruvate (R00350, EC 4.1.3.17). Catalysed by 4-hydroxy-4-methyl-2-oxoglutarate aldolase: HEP85_41930.
- 4-Hydroxy-2-oxoglutarate <=> Glyoxylate. 4-Hydroxy-2-oxoglutarate <=> Pyruvate + Glyoxylate (R00470, EC 4.1.3.42). Catalysed by 2-dehydro-3-deoxyphosphogluconate aldolase / (4S)-4-hydroxy-2-oxoglutarate aldolase: eda, HEP85_34770.
- Nitrile <=> Ammonia. Nitrile + 2 H2O <=> Carboxylate + Ammonia (R00540, EC 3.5.5.1). Catalysed by nitrilase: HEP85_38770.
- L-Asparagine <=> L-Aspartate. ATP + L-Aspartate + L-Glutamine + H2O <=> AMP + Diphosphate + L-Asparagine + L-Glutamate (R00578, EC 6.3.5.4). Catalysed by asparagine synthase (glutamine-hydrolysing): asnB (HEP85_04340).
- ITP <=> IMP. ITP + H2O <=> IMP + Diphosphate (R00720, EC 3.6.1.66). Catalysed by XTP/dITP diphosphohydrolase: rdgB.
- ITP <=> IDP. ATP + IDP <=> ADP + ITP (R00722, EC 2.7.4.6). Catalysed by nucleoside-diphosphate kinase: ndk.
- Ethanol <=> Acetaldehyde. Ethanol + NADP+ <=> Acetaldehyde + NADPH + H+ (R00746, EC 1.1.1.2). Catalysed by alcohol dehydrogenase (NADP+): HEP85_05020, HEP85_25255.
- Ethanol <=> Acetaldehyde. Ethanol + NAD+ <=> Acetaldehyde + NADH + H+ (R00754, EC 1.1.1.1). Catalysed by alcohol dehydrogenase: HEP85_36355; S-(hydroxymethyl)glutathione dehydrogenase / alcohol dehydrogenase: HEP85_09395, HEP85_12800; alcohol dehydrogenase, propanol-preferring: HEP85_03895, HEP85_06675, HEP85_07445.
- Dolichyl phosphate D-mannose <=> GDP-mannose + Dolichyl phosphate. GDP-mannose + Dolichyl phosphate <=> GDP + Dolichyl phosphate D-mannose (R01009, EC 2.4.1.83). Catalysed by dolichol-phosphate mannosyltransferase: HEP85_07870, HEP85_25440.
- D-Ribose <=> D-Ribose 5-phosphate. ATP + D-Ribose <=> ADP + D-Ribose 5-phosphate (R01051, EC 2.7.1.15). Catalysed by ribokinase: rbsK (HEP85_11420), HEP85_15265.
- 5-Methylcytosine <=> Thymine. 5-Methylcytosine + H2O <=> Thymine + Ammonia (R01411, EC 3.5.4.1). Catalysed by cytosine/creatinine deaminase: HEP85_23745; cytosine/creatinine deaminase: HEP85_23305.
- 1,4-beta-D-Xylan <=> D-Xylose. D-Xylose + 1,4-beta-D-Xylan <=> 1,4-beta-D-Xylan + H2O (R01433, EC 3.2.1.37). Catalysed by xylan 1,4-beta-xylosidase: HEP85_36925.
- D-Xylose <=> D-Xylulose (R01432, EC 5.3.1.5). Catalysed by xylose isomerase: xylA.
- D-Xylose <=> Xylitol. Xylitol + Oxygen <=> D-Xylose + Hydrogen peroxide (R07152, EC 1.1.3.41). Catalysed by alditol oxidase: HEP85_30680.
- Cob(I)alamin <=> Cobamide coenzyme. ATP + Cob(I)alamin <=> Triphosphate + Cobamide coenzyme (R01492, EC 2.5.1.17). Catalysed by cob(I)alamin adenosyltransferase: HEP85_27440; cob(I)alamin adenosyltransferase: cobO.
- Deoxycytidine <=> dCMP. dCMP + H2O <=> Deoxycytidine + Orthophosphate (R01664, EC 3.1.3.5). Catalysed by 5'-nucleotidase: HEP85_19315, HEP85_28770; 5'-nucleotidase: HEP85_15770.
- Pyridoxal <=> Pyridoxine. Pyridoxine + NADP+ <=> Pyridoxal + NADPH + H+ (R01708, EC 1.1.1.65). Catalysed by pyridoxine 4-dehydrogenase: HEP85_04070, HEP85_30515, HEP85_32175.
- Pyridoxal <=> Pyridoxamine. Pyridoxamine + H2O + Oxygen <=> Pyridoxal + Ammonia + Hydrogen peroxide (R01710, EC 1.4.3.5). Catalysed by pyridoxamine 5'-phosphate oxidase: HEP85_18170, pdxH.
- Pyridoxal <=> Pyridoxine. Pyridoxine + Oxygen <=> Pyridoxal + Hydrogen peroxide (R01711, EC 1.4.3.5). Catalysed by pyridoxamine 5'-phosphate oxidase: HEP85_18170, pdxH.
- (R)-S-Lactoylglutathione <=> (R)-Lactate. (R)-S-Lactoylglutathione + H2O <=> Glutathione + (R)-Lactate (R01736, EC 3.1.2.6). Catalysed by hydroxyacylglutathione hydrolase: HEP85_08270.
- D-Glucosamine <=> D-Glucosaminide. D-Glucosamine + D-Glucosaminide <=> D-Glucosaminide + H2O (R01966, EC 3.2.1.165). Catalysed by exo-1,4-beta-D-glucosaminidase: HEP85_04285.
- O-Acetyl-L-homoserine <=> L-Homocysteine. O-Acetyl-L-homoserine + Thiosulfate + Thioredoxin + H+ <=> L-Homocysteine + Sulfite + Thioredoxin disulfide + Acetate (R02026). Catalysed by cystathionine gamma-synthase: HEP85_25365.
- Imidazole-4-acetaldehyde <=> Imidazole-4-acetate. Imidazole-4-acetaldehyde + NAD+ + H2O <=> Imidazole-4-acetate + NADH + H+ (R04065, EC 1.2.1.3). Catalysed by aldehyde dehydrogenase (NAD+): HEP85_04080, HEP85_05085, HEP85_09400, HEP85_12905, HEP85_22635, HEP85_25100.
- Mannitol <=> D-Mannitol 1-phosphate. D-Mannitol 1-phosphate + H2O <=> Mannitol + Orthophosphate (R02167, EC 3.1.3.22). Catalysed by mannitol-1-/sugar-/sorbitol-6-phosphatase: HEP85_08550, HEP85_13025.
- Nicotinamide-beta-riboside <=> Nicotinamide. Nicotinamide-beta-riboside + Orthophosphate <=> Nicotinamide + alpha-D-Ribose 1-phosphate (R02294, EC 2.4.2.1). Catalysed by purine-nucleoside phosphorylase: HEP85_25125.
- Nicotinamide-beta-riboside <=> Nicotinamide D-ribonucleotide. Nicotinamide D-ribonucleotide + H2O <=> Nicotinamide-beta-riboside + Orthophosphate (R02323, EC 3.1.3.5). Catalysed by 5'-nucleotidase: HEP85_19315, HEP85_28770; 5'-nucleotidase: HEP85_15770.
- Nicotinamide D-ribonucleotide <=> NAD+. NAD+ + H2O <=> AMP + Nicotinamide D-ribonucleotide (R00103, EC 3.6.1.22). Catalysed by NAD+ diphosphatase: nudC.
